Eubacterium_biforme (ChildrenGutMicrobialGEMs): Reactions with no subsystem (part 3 of 3)
Organism: an organism that the file does not name
425 reactions.

273. S-adenosylmethione:2-demthylmenaquinole methyltransferase (menaquinone 8), EC 2.1.1.163
   S-Adenosyl-L-methionine + 2-Demethylmenaquinol 8 => H+ + S-Adenosyl-homocysteine + Menaquinol 8  (cytosol)
   Genes: unknown gene

274. S-Adenosyl-L-methionine:dimethyl-sulfide S-methyltransferase, EC 2.1.1.96
   S-Adenosyl-homocysteine + Trimethylsulfonium => S-Adenosyl-L-methionine + Methyl sulfide  (cytosol)
   Genes: unknown gene

275. Spermidine synthase
   S-Adenosyl-L-methionine + Putrescine => CO2 + Spermidine + 5-Methylthioadenosine  (cytosol)
   Genes: unknown gene

276. S-Adenosyl-L-methionine hydrolase, EC 3.3.1.2
   H+ + L-Homoserine + 5-Methylthioadenosine => H2O + S-Adenosyl-L-methionine  (cytosol)
   Genes: unknown gene

277. nitrite Reductase (Menaquinole-8, periplasm)
   2 H+ + 3 Menaquinol 8 + Nitrite => 2 H2O + NH3 + 3 Menaquinone 8  (cytosol)
   Genes: unknown gene

278. L-Lactate dehydrogenase (menaquinone), EC 1.1.2.3
   L-Lactate + Menaquinone 8 => Pyruvate + Menaquinol 8  (cytosol)

279. dihydroorotic acid (menaquinone-8), EC 1.3.3.1
   S-Dihydroorotate + Menaquinone 8 => Orotate + Menaquinol 8  (cytosol)

280. fumarate reductase, EC 1.3.99.1
   Fumarate + 2-Demethylmenaquinol 8 => Succinate + 2-Demethylmenaquinone 8  (cytosol)
   Genes: unknown gene

281. D-Arabinose-5-phosphate ketol-isomerase, EC 5.3.1.13
   D-Arabinose5-phosphate <=> D-Ribulose5-phosphate  (cytosol)

282. diacylglycerol kinase (n-C18:1), EC 2.7.1.107
   ATP + 1,2-Diacyl-sn-glycerol dioctadec-11-enoyl <=> ADP + 1,2-dioctadec-11-enoyl-sn-glycerol 3-phosphate  (cytosol)

283. CDP-diacylglycerol synthetase (n-C18:1), EC 2.7.7.41
   CTP + 1,2-dioctadec-11-enoyl-sn-glycerol 3-phosphate <=> PPi + CDP-1,2-dioctadec-11-enoylglycerol  (cytosol)

284. hydrogen peroxide reductase (thioredoxin), EC 1.11.1.-
   trdrd + H2O2 => 2 H2O + trdox  (cytosol)

285. diacylglycerol kinase (n-C14:0), EC 2.7.1.107
   ATP + 1,2-Diacyl-sn-glycerol ditetradecanoyl <=> ADP + 1,2-ditetradecanoyl-sn-glycerol 3-phosphate  (cytosol)

286. CDP-diacylglycerol synthetase (n-C14:0), EC 2.7.7.41
   CTP + 1,2-ditetradecanoyl-sn-glycerol 3-phosphate <=> PPi + CDP-1,2-ditetradecanoylglycerol  (cytosol)

287. Dipeptide transport via ABC system (ala-gln), EC 3.6.3.23
   ATP [cytosol] + H2O [cytosol] + Ala-Gln [extracellular] => H+ [cytosol] + ADP [cytosol] + Phosphate [cytosol] + Ala-Gln [cytosol]

288. L-Isoleucine-ABC transport, EC 3.6.3.22
   ATP [cytosol] + H2O [cytosol] + L-Isoleucine [extracellular] => H+ [cytosol] + ADP [cytosol] + Phosphate [cytosol] + L-Isoleucine [cytosol]

289. Branched chain amino acid:H+ symporter (Isoleucine)
   H+ [extracellular] + L-Isoleucine [extracellular] <=> H+ [cytosol] + L-Isoleucine [cytosol]

290. PIt8, EC 2.A.58.-.-
   3 Na+ [extracellular] + Phosphate [extracellular] <=> Phosphate [cytosol] + 3 Na+ [cytosol]

291. D-Glucose-ABC transport, EC 7.5.2.-
   ATP [cytosol] + H2O [cytosol] + D-Glucose [extracellular] => H+ [cytosol] + ADP [cytosol] + Phosphate [cytosol] + D-Glucose [cytosol]

292. FACOAL170(ISO), EC 6.2.1.3
   H+ + ATP + CoA + fa11 => PPi + AMP + fa11coa  (cytosol)

293. Ammonia transport via diffusion
   NH3 [extracellular] <=> NH3 [cytosol]

294. L-Arabinose-ABC transport
   ATP [cytosol] + H2O [cytosol] + L-Arabinose [extracellular] => H+ [cytosol] + ADP [cytosol] + Phosphate [cytosol] + L-Arabinose [cytosol]

295. ADPribose ribophosphohydrolase, EC 3.6.1.-
   H2O + ADPribose => ribose-5-phosphate + AMP  (cytosol)

296. L-Leucine-ABC transport, EC 3.6.3.22
   ATP [cytosol] + H2O [cytosol] + L-Leucine [extracellular] => H+ [cytosol] + ADP [cytosol] + Phosphate [cytosol] + L-Leucine [cytosol]

297. Hypoxanthine ion-coupled transport
   H+ [extracellular] + HYXN [extracellular] <=> H+ [cytosol] + HYXN [cytosol]

298. ATP synthase (four protons for one ATP), EC 3.6.3.14
   ADP [cytosol] + Phosphate [cytosol] + 4 H+ [extracellular] <=> 3 H+ [cytosol] + ATP [cytosol] + H2O [cytosol]

299. arsenobetaine transport in via proton symport
   H+ [extracellular] + ARSENOBETAINE [extracellular] <=> H+ [cytosol] + ARSENOBETAINE [cytosol]

300. ATP:Sedoheptulose 7-phosphate 1-phosphotransferase, EC 2.7.1.11
   ATP + Sedoheptulose7-phosphate <=> ADP + Sedoheptulose 1,7-bisphosphate  (cytosol)

301. 12-methyl-3-oxo-tridecanoyl-ACP:NADP+ oxidoreductase, EC 1.1.1.0
   H+ + NADPH + 12-methyl-3-oxo-tridecanoyl-ACP <=> NADP + 12-methyl-3-hydroxy-tridecanoyl-ACP  (cytosol)

302. 14-methyl-3-oxo-pentadecanoyl-ACP:NADP+ oxidoreductase, EC 1.1.1.0
   H+ + NADPH + 14-methyl-3-oxo-pentadecanoyl-ACP <=> NADP + 14-methyl-3-hydroxy-pentadecanoyl-ACP  (cytosol)

303. iron (II) transport via ABC system
   ATP [cytosol] + H2O [cytosol] + Fe2+ [extracellular] => H+ [cytosol] + ADP [cytosol] + Phosphate [cytosol] + Fe2+ [cytosol]

304. FACOAL140(ISO), EC 6.2.1.3
   H+ + ATP + CoA + fa1 => PPi + AMP + fa1coa  (cytosol)

305. chlorideion transport out via diffusion
   Cl- [extracellular] <=> Cl- [cytosol]

306. Dipeptide transport via ABC system (gly-glu)
   ATP [cytosol] + H2O [cytosol] + gly-glu-L [extracellular] => H+ [cytosol] + ADP [cytosol] + Phosphate [cytosol] + gly-glu-L [cytosol]

307. 4-methyl-3-oxo-pentanoyl-ACP:NADP+ oxidoreductase, EC 1.1.1.0
   H+ + NADPH + 4-methyl-3-oxo-pentanoyl-ACP <=> NADP + 4-methyl-3-hydroxy-pentanoyl-ACP  (cytosol)

308. diacylglycerol kinase (n-C14:1), EC 2.7.1.107
   ATP + 1,2-Diacyl-sn-glycerol ditetradec-7-enoyl <=> ADP + 1,2-ditetradec-7-enoyl-sn-glycerol 3-phosphate  (cytosol)

309. CDP-diacylglycerol synthetase (n-C14:1), EC 2.7.7.41
   CTP + 1,2-ditetradec-7-enoyl-sn-glycerol 3-phosphate <=> PPi + CDP-1,2-ditetradec-7-enoylglycerol  (cytosol)

310. MECDPDH
   H+ + NADH + 2-C-methyl-D-erythritol2-4-cyclodiphosphate => H2O + NAD + 1-Hydroxy-2-methyl-2-butenyl 4-diphosphate  (cytosol)

311. guanylate kinase (GMP:dATP), EC 2.7.4.8
   dATP + GMP <=> GDP + dADP  (cytosol)

312. FACOAL150(anteiso), EC 6.2.1.3
   H+ + ATP + CoA + fa4 => PPi + AMP + fa4coa  (cytosol)

313. adenylate kinase (Inorganic triphosphate), EC 2.7.4.3
   H+ + AMP + Triphosphate <=> PPi + ADP  (cytosol)

314. Potassium uptake, EC 1.A.1.-.-
   K+ [extracellular] <=> K+ [cytosol]

315. Dipeptide transport via ABC system (gly-gln), EC 3.6.3.23
   ATP [cytosol] + H2O [cytosol] + Gly-Gln [extracellular] => H+ [cytosol] + ADP [cytosol] + Phosphate [cytosol] + Gly-Gln [cytosol]

316. Dipeptide transport via ABC system (gly-asn), EC 3.A.1.5.-
   ATP [cytosol] + H2O [cytosol] + gly-asn-L [extracellular] => H+ [cytosol] + ADP [cytosol] + Phosphate [cytosol] + gly-asn-L [cytosol]

317. FACOAL170(anteiso), EC 6.2.1.3
   H+ + ATP + CoA + fa12 => PPi + AMP + fa12coa  (cytosol)

318. cadmium transport out via ABC system, EC 3.6.3.3
   ATP [cytosol] + H2O [cytosol] + Cd2+ [cytosol] => H+ [cytosol] + ADP [cytosol] + Phosphate [cytosol] + Cd2+ [extracellular]

319. myristoyl-lipoteichoic acid synthesis (n=24), linked, unsubstituted, EC 2.7.8.12
   24 CDPglycerol + Diglucosyl-1,2 dimyristoylglycerol <=> 24 CMP + Myristoyllipoteichoic acid (n=24), linked, unsubstituted  (cytosol)

320. myristoyl-lipoteichoic acid synthesis (n=24), linked, N-acetylglucosamine substituted, EC 2.7.8.-
   Myristoyllipoteichoic acid (n=24), linked, unsubstituted + 24 UDP-N-acetylglucosamine <=> 24 UDP + Myristoyllipoteichoic acid (n=24), linked, N-acetyl-D-glucosamine  (cytosol)

321. cytosine transport in via proton symport
   H+ [extracellular] + Cytosine [extracellular] <=> H+ [cytosol] + Cytosine [cytosol]

322. dihydoorotic acid dehydrogenase (quinone8), EC 1.3.3.1
   Ubiquinone-8 + S-Dihydroorotate => Ubiquinol-8 + Orotate  (cytosol)

323. L-methionine S-oxide transport via ABC system
   ATP [cytosol] + H2O [cytosol] + L-Methionine S-oxide [extracellular] => H+ [cytosol] + ADP [cytosol] + Phosphate [cytosol] + L-Methionine S-oxide [cytosol]

324. Mercury (Hg+2) ABC transporter
   ATP [cytosol] + H2O [cytosol] + Hg2+ [cytosol] => H+ [cytosol] + ADP [cytosol] + Phosphate [cytosol] + Hg2+ [extracellular]

325. Lysophospholipase L2 (2-acylglycerophosphotidate, n-C14:1), EC 3.1.1.5
   H2O + 2-tetradec-7-enoyl-sn-glycerol 3-phosphate => H+ + Glycerol-3-phosphate + tetradecenoate  (cytosol)

326. sulfate transport in via proton symport, EC 2.A.53.-.-
   H+ [extracellular] + Sulfate [extracellular] <=> H+ [cytosol] + Sulfate [cytosol]

327. L-lactate reversible transport via proton symport
   H+ [extracellular] + L-Lactate [extracellular] <=> H+ [cytosol] + L-Lactate [cytosol]

328. L-Lactate dehydrogenase (ubiquinone), EC 1.1.2.3
   Ubiquinone-8 + L-Lactate => Pyruvate + Ubiquinol-8  (cytosol)

329. Undecaprenyl-diphospho-N-acetylmuramoyl-(N-acetylglucosamine)-, EC 6.3.1.2
   ATP + NH3 + Undecaprenyl-diphospho-N-acetylmuramoyl-(N-acetylglucosamine)-L-alanyl-D-glutamyl-L-lysyl-D-alanyl-D-alanine => H+ + ADP + Phosphate + Undecaprenyl-diphospho-N-acetylmuramoyl-(N-acetylglucosamine)-L-alanyl-D-glutaminyl-L-lysyl-D-alanyl-D-alanine  (cytosol)

330. Dipeptide transport via ABC system (ala-gly), EC 3.6.3.23
   ATP [cytosol] + H2O [cytosol] + L-alanylglycine [extracellular] => H+ [cytosol] + ADP [cytosol] + Phosphate [cytosol] + L-alanylglycine [cytosol]

331. 3-Hydroxy-2-methylpropanoate:NAD+ oxidoreductase, EC 1.1.1.31
   NAD + 3-Hydroxyisobutyrate <=> H+ + NADH + 3-Oxo-2-methylpropanoate  (cytosol)

332. D-Galactose ABC transport
   ATP [cytosol] + H2O [cytosol] + Galactose [extracellular] => H+ [cytosol] + ADP [cytosol] + Phosphate [cytosol] + Galactose [cytosol]

333. Thiamine transport in via proton symport
   H+ [extracellular] + Thiamin [extracellular] <=> H+ [cytosol] + Thiamin [cytosol]

334. aldehyde dehydrogenase (aminoacetaldehyde, NAD)
   H2O + NAD + Aminoacetaldehyde => Glycine + 2 H+ + NADH  (cytosol)

335. Proton sodium antiport
   H+ [cytosol] + Na+ [extracellular] <=> Na+ [cytosol] + H+ [extracellular]

336. Dipeptide transport via ABC system (gly-met), EC 3.6.3.23
   ATP [cytosol] + H2O [cytosol] + Gly-Met [extracellular] => H+ [cytosol] + ADP [cytosol] + Phosphate [cytosol] + Gly-Met [cytosol]

337. Uracil ion-coupled transport, EC 2.A.40.-.-
   H+ [extracellular] + Uracil [extracellular] <=> H+ [cytosol] + Uracil [cytosol]

338. isotetradecanoyl-lipoteichoic acid synthesis (n=24), linked, unsubstituted, EC 2.7.8.12
   24 CDPglycerol + Diglucosyl-1,2 diisotetradecanoylglycerol <=> 24 CMP + Isotetradecanoyllipoteichoic acid (n=24), linked, unsubstituted  (cytosol)

339. isotetradecanoyl-lipoteichoic acid synthesis (n=24), linked, N-acetylglucosamine substituted, EC 2.7.8.-
   24 UDP-N-acetylglucosamine + Isotetradecanoyllipoteichoic acid (n=24), linked, unsubstituted <=> 24 UDP + Isotetradecanoyllipoteichoic acid (n=24), linked, N-acetyl-D-glucosamine  (cytosol)

340. isohexadecanoyl-Diacylglycerol kinase, EC 2.7.1.107
   ATP + 1,2-Diisohexadecanoyl-sn-glycerol <=> ADP + 1,2-diisohexadecanoyl-sn-glycerol 3-phosphate  (cytosol)

341. isohexadecanoyl-phosphatidate cytidylyltransferase, EC 2.7.7.41
   1,2-diisohexadecanoyl-sn-glycerol 3-phosphate + CTP <=> PPi + CDP-1,2-diisohexadecanoylglycerol  (cytosol)

342. 6-methyl-3-oxo-heptanoyl-ACP:NADP+ oxidoreductase, EC 1.1.1.0
   H+ + NADPH + 6-methyl-3-oxo-heptanoyl-ACP <=> NADP + 6-methyl-3-hydroxy-heptanoyl-ACP  (cytosol)

343. Lead (Pb+2) ABC transporter
   ATP [cytosol] + H2O [cytosol] + Pb [cytosol] => H+ [cytosol] + ADP [cytosol] + Phosphate [cytosol] + Pb [extracellular]

344. cobalt transport in/out via permease (no H+)
   Co2+ [cytosol] <=> Co2+ [extracellular]

345. anteisopentadecanoyl-Diacylglycerol kinase, EC 2.7.1.107
   ATP + 1,2-Dianteisopentadecanoyl-sn-glycerol <=> ADP + 1,2-dianteisopentadecanoyl-sn-glycerol 3-phosphate  (cytosol)

346. anteisopentadecanoyl-phosphatidate cytidylyltransferase, EC 2.7.7.41
   CTP + 1,2-dianteisopentadecanoyl-sn-glycerol 3-phosphate <=> PPi + CDP-1,2-dianteisopentadecanoylglycerol  (cytosol)

347. Maltose-ABC transport, EC 3.6.3.18, 3.6.3.19, 3.A.1.1.-
   ATP [cytosol] + H2O [cytosol] + Maltose [extracellular] => H+ [cytosol] + ADP [cytosol] + Phosphate [cytosol] + Maltose [cytosol]

348. Gly-Phe ABC transporters, EC 3.A.1.5.-
   ATP [cytosol] + H2O [cytosol] + Gly-Phe [extracellular] => ADP [cytosol] + Phosphate [cytosol] + Gly-Phe [cytosol]

349. Farnesyl diphosphate:Isopentenyl diphosphate farnesyl transferase, EC 2.5.1.-
   Isopentenyldiphosphate + Farnesyldiphosphate => PPi + trans,trans,cis-Geranylgeranyl diphosphate  (cytosol)

350. palmitoyl-lipoteichoic acid synthesis (n=24), linked, unsubstituted, EC 2.7.8.12
   24 CDPglycerol + Diglucosyl-1,2 dipalmitoylglycerol <=> 24 CMP + Palmitoyllipoteichoic acid (n=24), linked, unsubstituted  (cytosol)

351. palmitoyl-lipoteichoic acid synthesis (n=24), linked, N-acetylglucosamine substituted, EC 2.7.8.-
   24 UDP-N-acetylglucosamine + Palmitoyllipoteichoic acid (n=24), linked, unsubstituted <=> 24 UDP + Palmitoyllipoteichoic acid (n=24), linked, N-acetyl-D-glucosamine  (cytosol)

352. Urea transport via facilitate diffusion
   Urea [extracellular] <=> Urea [cytosol]
   Genes: unknown gene

353. Putrescine-ABC transport, EC 3.6.3.31
   ATP [cytosol] + H2O [cytosol] + Putrescine [extracellular] => H+ [cytosol] + ADP [cytosol] + Phosphate [cytosol] + Putrescine [cytosol]

354. Dipeptide transport via ABC system (ala-thr), EC 3.A.1.5.-
   ATP [cytosol] + H2O [cytosol] + ala-L-Thr-L [extracellular] => H+ [cytosol] + ADP [cytosol] + ala-L-Thr-L [cytosol] + Phosphate [cytosol]

355. D-Methionine-ABC transport, EC 7.4.2.j
   ATP [cytosol] + H2O [cytosol] + D-Methionine [extracellular] => H+ [cytosol] + ADP [cytosol] + Phosphate [cytosol] + D-Methionine [cytosol]

356. Dipeptide transport via ABC system (gly-pro-L), EC 3.A.1.5.-
   ATP [cytosol] + H2O [cytosol] + gly-pro-L [extracellular] => H+ [cytosol] + ADP [cytosol] + Phosphate [cytosol] + gly-pro-L [cytosol]

357. aminopeptidase
   H2O + gly-pro-L => Glycine + H+ + L-Proline  (cytosol)

358. allantoin transport in via proton symport
   H+ [extracellular] + Allantoin [extracellular] <=> H+ [cytosol] + Allantoin [cytosol]

359. rxn04133
   H2O + 5-Hydroxyisourate <=> CO2 + Allantoin  (cytosol)
   Genes: unknown gene

360. Pyrophosphate phosphohydrolase, EC 3.6.1.1
   PPi + H2O => 2 H+ + 2 Phosphate  (cytosol)

361. riboflavin transport in/out via proton symport
   H+ [extracellular] + Riboflavin [extracellular] <=> H+ [cytosol] + Riboflavin [cytosol]

362. Fe3+-ABC transport, EC 3.6.3.30
   ATP [cytosol] + H2O [cytosol] + fe3 [extracellular] => H+ [cytosol] + ADP [cytosol] + Phosphate [cytosol] + fe3 [cytosol]
   Genes: unknown gene

363. rxn04132
   H2O + 5-Hydroxyisourate => CO2 + (R)-Allantoin  (cytosol)
   Genes: unknown gene

364. H2Ot5
   H2O [cytosol] => H2O [extracellular]
   Genes: unknown gene

365. CO2 transport via diffusion
   CO2 [extracellular] <=> CO2 [cytosol]
   Genes: unknown gene

366. O2 transport via diffusion
   O2 [extracellular] <=> O2 [cytosol]
   Genes: unknown gene

367. L-2-amino-3-oxobutanoate decarboxylation (spontaneous)
   H+ + L-2-Amino-acetoacetate => CO2 + Aminoacetone  (cytosol)
   Genes: unknown gene

368. Ethanolamine:oxygen oxidoreductase (deaminating), EC 1.4.3.8
   NH3 + H2O2 + Glycolaldehyde => H2O + O2 + Aminoethanol  (cytosol)
   Genes: unknown gene

369. isochorismate:2-oxoglutarate:cyclodienyltransferase(decarboxylating,, EC 2.5.1.64
   H+ + 2-Oxoglutarate + Isochorismate => CO2 + Pyruvate + SHCHC  (cytosol)
   Genes: unknown gene

370. L-Arginine,NADPH:oxygen oxidoreductase (nitric-oxide-forming), EC 1.14.13.39
   H+ + 2 H2O + NADP + 2 Citrulline + 2 NO => 3 O2 + NADPH + 2 L-Arginine  (cytosol)
   Genes: unknown gene

371. hydrogen:NADP+ oxidoreductase, EC 1.12.1.2
   H+ + NADPH => NADP + H2  (cytosol)
   Genes: unknown gene

372. 2-octaprenyl-6-methoxyphenol hydroxylase
   O2 + 2-Octaprenyl-6-methoxyphenol => H2O + 2-Octaprenyl-6-methoxy-1,4-benzoquinone  (cytosol)
   Genes: unknown gene

373. (S)-3-methyl-2-oxopentanoate:NAD+ 2-oxidoreductase, EC 1.2.1.25
   CoA + NAD + 3MOP => CO2 + NADH + 2-Methylbutyryl-CoA  (cytosol)
   Genes: unknown gene

374. (S)-2-methylbutanoyl-CoA:oxygen 2,3-oxidoreductase, EC 1.3.99.2
   O2 + 2 2-Methylbutyryl-CoA => 2 H2O + 2 Tiglyl-CoA  (cytosol)

375. ARGt2
   H+ [extracellular] + L-Arginine [extracellular] => H+ [cytosol] + L-Arginine [cytosol]
   Genes: unknown gene

376. Allantoin amidohydrolase, EC 3.5.2.5
   H+ + Allantoate => H2O + Allantoin  (cytosol)
   Genes: unknown gene

377. PHEt6, EC 2.A.3.1.-
   H+ [extracellular] + L-Phenylalanine [extracellular] => H+ [cytosol] + L-Phenylalanine [cytosol]
   Genes: unknown gene

378. HISt2
   H+ [extracellular] + L-Histidine [extracellular] => H+ [cytosol] + L-Histidine [cytosol]
   Genes: unknown gene

379. O-Succinylbenzoyl-CoA 1,4-dihydroxy-2-naphthoate-lyase, EC 4.1.3.36
   Succinylbenzoyl-CoA => CoA + 1-4-Dihydroxy-2-naphthoate  (cytosol)
   Genes: unknown gene

380. TECA4S
   H2O + 30 UDP-N-acetyl-D-galactosamine + 30 UDP-glucose => 30 UMP + 30 UDP + tcam  (cytosol)
   Genes: unknown gene

381. TYRt6, EC 2.A.3.1.-
   H+ [extracellular] + L-Tyrosine [extracellular] => H+ [cytosol] + L-Tyrosine [cytosol]
   Genes: unknown gene

382. ZN2t4
   H+ [cytosol] + K+ [cytosol] + Zn2+ [extracellular] => H+ [extracellular] + K+ [extracellular] + Zn2+ [cytosol]
   Genes: unknown gene

383. cytochrome-c peroxidase, EC 1.11.1.5
   2 Cytochrome c3+ [cytosol] + 2 H2O [extracellular] => 2 H+ [extracellular] + 2 Cytochrome c2+ [cytosol] + H2O2 [extracellular]
   Genes: unknown gene

384. 4-Methyl-2-oxopentanoate:NAD+ oxidoreductase, EC 1.2.1.25
   CoA + NAD + 4MOP => CO2 + NADH + Isovaleryl-CoA  (cytosol)
   Genes: unknown gene

385. calcium transport in/out via proton antiporter, EC 2.A.19.-.-
   H+ [cytosol] + Ca2+ [extracellular] => H+ [extracellular] + Ca2+ [cytosol]
   Genes: unknown gene

386. 2-octaprenylphenol hydroxylase
   O2 + 2 2-Octaprenylphenol => 2 2-Octaprenyl-6-hydroxyphenol  (cytosol)
   Genes: unknown gene

387. L-lysine reversible transport via proton symport
   H+ [extracellular] + L-Lysine [extracellular] => H+ [cytosol] + L-Lysine [cytosol]
   Genes: unknown gene

388. 4-amino-2-methyl-5-phosphomethylpyrimidine synthetase
   H2O + NAD + AIR => 4 H+ + NADH + 2 Formate + 4-Amino-5-phosphomethyl-2-methylpyrimidine  (cytosol)
   Genes: unknown gene

389. Octadecanoate transport via proton symport
   H+ [extracellular] + ocdca [extracellular] => H+ [cytosol] + ocdca [cytosol]
   Genes: unknown gene

390. Lactose transport via proton symport
   H+ [extracellular] + LACT [extracellular] => H+ [cytosol] + LACT [cytosol]
   Genes: unknown gene

391. isoheptadecanoyl-UDP-glucosyltransferase (monoglucosyl)
   1,2-Diisoheptadecanoyl-sn-glycerol + UDP-glucose => UDP + Monoglucosyl-1,2 diisoheptadecanoylglycerol  (cytosol)
   Genes: unknown gene

392. isoheptadecanoyl-UDP-glucosyltransferase (diglucosyl)
   UDP-glucose + Monoglucosyl-1,2 diisoheptadecanoylglycerol => Diglucosyl-1,2 diisoheptadecanoylglycerol + UDP  (cytosol)
   Genes: unknown gene

393. isoheptadecanoyl-lipoteichoic acid synthesis (n=24), linked, unsubstituted, EC 2.7.8.12
   24 CDPglycerol + Diglucosyl-1,2 diisoheptadecanoylglycerol <=> 24 CMP + Isoheptadecanoyllipoteichoic acid (n=24), linked, unsubstituted  (cytosol)

394. isoheptadecanoyl-lipoteichoic acid synthesis (n=24), linked, N-acetylglucosamine substituted, EC 2.7.8.-
   Isoheptadecanoyllipoteichoic acid (n=24), linked, unsubstituted + 24 UDP-N-acetylglucosamine <=> 24 UDP + Isoheptadecanoyllipoteichoic acid (n=24), linked, N-acetyl-D-glucosamine  (cytosol)

395. isoheptadecanoyl-lipoteichoic acid synthesis (n=24), unlinked, D-alanine substituted
   24 ATP + Isoheptadecanoyllipoteichoic acid (n=24), linked, unsubstituted + 24 D-Alanine => 24 PPi + 24 AMP + Isoheptadecanoyllipoteichoic acid (n=24), linked, D-alanine substituted  (cytosol)
   Genes: unknown gene

396. isoheptadecanoyl-lipoteichoic acid synthesis (n=24), linked, glucose substituted, EC 2.4.1.52
   Isoheptadecanoyllipoteichoic acid (n=24), linked, unsubstituted + 24 UDP-glucose => 24 UDP + Isoheptadecanoyllipoteichoic acid (n=24), linked, glucose substituted  (cytosol)
   Genes: unknown gene

397. anteisoheptadecanoyl-UDP-glucosyltransferase (monoglucosyl)
   UDP-glucose + 1,2-Dianteisoheptadecanoyl-sn-glycerol => UDP + Monoglucosyl-1,2 dianteisoheptadecanoylglycerol  (cytosol)
   Genes: unknown gene

398. anteisoheptadecanoyl-UDP-glucosyltransferase (diglucosyl)
   UDP-glucose + Monoglucosyl-1,2 dianteisoheptadecanoylglycerol => UDP + Diglucosyl-1,2 dianteisoheptadecanoylglycerol  (cytosol)
   Genes: unknown gene

399. anteisoheptadecanoyl-lipoteichoic acid synthesis (n=24), linked, unsubstituted, EC 2.7.8.12
   24 CDPglycerol + Diglucosyl-1,2 dianteisoheptadecanoylglycerol <=> 24 CMP + Anteisoheptadecanoyllipoteichoic acid (n=24), linked, unsubstituted  (cytosol)

400. anteisoheptadecanoyl-lipoteichoic acid synthesis (n=24), linked, N-acetylglucosamine substituted, EC 2.7.8.-
   24 UDP-N-acetylglucosamine + Anteisoheptadecanoyllipoteichoic acid (n=24), linked, unsubstituted <=> 24 UDP + Anteisoheptadecanoyllipoteichoic acid (n=24), linked, N-acetyl-D-glucosamine  (cytosol)

401. anteisoheptadecanoyl-lipoteichoic acid synthesis (n=24), unlinked, D-alanine substituted
   24 ATP + Anteisoheptadecanoyllipoteichoic acid (n=24), linked, unsubstituted + 24 D-Alanine => 24 PPi + 24 AMP + Anteisoheptadecanoyllipoteichoic acid (n=24), linked, D-alanine substituted  (cytosol)
   Genes: unknown gene

402. anteisoheptadecanoyl-lipoteichoic acid synthesis (n=24), linked, glucose substituted, EC 2.4.1.52
   Anteisoheptadecanoyllipoteichoic acid (n=24), linked, unsubstituted + 24 UDP-glucose => 24 UDP + Anteisoheptadecanoyllipoteichoic acid (n=24), linked, glucose substituted  (cytosol)
   Genes: unknown gene

403. Carbamoyl-phosphate:putrescine carbamoyltransferase, EC 2.1.3.6
   2 H+ + Phosphate + N-Carbamoylputrescine => Carbamoylphosphate + Putrescine  (cytosol)
   Genes: unknown gene

404. stearoyl-UDP-glucosyltransferase (monoglucosyl)
   1,2-Diacyl-sn-glycerol dioctadecanoyl + UDP-glucose => UDP + Monoglucosyl-1,2 distearoylglycerol  (cytosol)
   Genes: unknown gene

405. stearoyl-UDP-glucosyltransferase (diglucosyl)
   UDP-glucose + Monoglucosyl-1,2 distearoylglycerol => UDP + Diglucosyl-1,2 distearoylglycerol  (cytosol)
   Genes: unknown gene

406. stearoyl-lipoteichoic acid synthesis (n=24), linked, unsubstituted, EC 2.7.8.12
   24 CDPglycerol + Diglucosyl-1,2 distearoylglycerol <=> 24 CMP + Stearoyllipoteichoic acid (n=24), linked, unsubstituted  (cytosol)

407. stearoyl-lipoteichoic acid synthesis (n=24), linked, N-acetylglucosamine substituted, EC 2.7.8.-
   24 UDP-N-acetylglucosamine + Stearoyllipoteichoic acid (n=24), linked, unsubstituted <=> 24 UDP + Stearoyllipoteichoic acid (n=24), linked, N-acetyl-D-glucosamine  (cytosol)

408. stearoyl-lipoteichoic acid synthesis (n=24), linked, glucose substituted, EC 2.4.1.52
   Stearoyllipoteichoic acid (n=24), linked, unsubstituted + 24 UDP-glucose => 24 UDP + Stearoyllipoteichoic acid (n=24), linked, glucose substituted  (cytosol)
   Genes: unknown gene

409. stearoyl-lipoteichoic acid synthesis (n=24), unlinked, D-alanine substituted
   24 ATP + 24 D-Alanine + Stearoyllipoteichoic acid (n=24), linked, unsubstituted => 24 PPi + 24 AMP + Stearoyllipoteichoic acid (n=24), linked, D-alanine substituted  (cytosol)
   Genes: unknown gene

410. L-tryptophan transport in via proton symport, EC 2.A.3.1.-
   H+ [extracellular] + L-Tryptophan [extracellular] => H+ [cytosol] + L-Tryptophan [cytosol]
   Genes: unknown gene

411. THRt2
   H+ [extracellular] + L-Threonine [extracellular] => L-Threonine [cytosol] + H+ [cytosol]
   Genes: unknown gene

412. GTP 7,8-8,9-dihydrolase, EC 3.5.4.16
   H2O + GTP => H+ + Formate + 7,8-Dihydroneopterin 3'-triphosphate  (cytosol)
   Genes: unknown gene

413. EX_pro_L_e
   L-Proline [extracellular] => L-Proline [cytosol]
   Genes: unknown gene

414. Aspartate-H+ symport
   H+ [extracellular] + L-Aspartate [extracellular] => H+ [cytosol] + L-Aspartate [cytosol]
   Genes: unknown gene

415. Nitrogen:(NAD) oxidoreductase (N2O-forming), EC 1.7.99.6
   H2O + NAD + N2 => NADH + Nitrous oxide  (cytosol)
   Genes: unknown gene

416. EX_cys_L_e
   L-Cysteine [extracellular] => L-Cysteine [cytosol]
   Genes: unknown gene

417. Glycolate oxidase
   Ubiquinone-8 + Glycolate => Glyoxalate + Ubiquinol-8  (cytosol)
   Genes: unknown gene

418. aldehyde dehydrogenase (glyoxylate, NAD)
   H2O + NAD + Glyoxalate <=> 2 H+ + NADH + Oxalate  (cytosol)

419. manganese transport in via proton symport, EC 2.A.55.-.-
   H+ [extracellular] + Mn2+ [extracellular] => H+ [cytosol] + Mn2+ [cytosol]
   Genes: unknown gene

420. magnesium transport in/out via permease (no H+), EC 1.A.35.-.-
   Mg [cytosol] <=> Mg [extracellular]

421. magnesium transport via ABC system, EC 3.6.3.2
   ATP [cytosol] + H2O [cytosol] + Mg [extracellular] => H+ [cytosol] + ADP [cytosol] + Phosphate [cytosol] + Mg [cytosol]
   Genes: unknown gene

422. glycogen synthase (ADPGlc), EC 2.4.1.21
   ADPglucose + glycogen(n-1) <=> ADP + Glycogen  (cytosol)

423. cpd00155 phosphorylase, EC 2.4.1.1
   H+ + Phosphate + Glycogen <=> Glucose-1-phosphate + glycogen(n-1)  (cytosol)

424. Copper transport via ABC system
   ATP [cytosol] + H2O [cytosol] + Cu2+ [extracellular] => H+ [cytosol] + ADP [cytosol] + Phosphate [cytosol] + Cu2+ [cytosol]

425. Copper export via ATPase, EC 3.6.3.4
   ATP [cytosol] + H2O [cytosol] + Cu2+ [cytosol] <=> H+ [cytosol] + ADP [cytosol] + Phosphate [cytosol] + Cu2+ [extracellular]